KBase model GCF_000213255.1: Reactions with no subsystem (part 1 of 2)
Organism: Mahella australiensis 50-1 BON
197 reactions and 159 genes.

1. citrate hydroxymutase (rxn00973_c0), EC 4.2.1.3
   Citrate <-> Isocitrate  (cytosol)
   Genes: MAHAU_RS01585

2. (S,S)-Butane-2,3-diol:NAD+ oxidoreductase (rxn02632_c0)
   NAD + (S,S)-2,3-Butanediol <-> NADH + H+ + (S)-Acetoin  (cytosol)
   Genes: MAHAU_RS02375

3. [Acyl-carrier-protein] acetyltransferase (rxn05457_c0)
   CoA + Myristoyl-ACP <-> Myristoyl-CoA + ACP  (cytosol)
   Genes: MAHAU_RS05210

4. myristoyl-glycerol-3-phosphate O-acyltransferase (rxn10203_c0), EC 2.3.1.15
   Glycerol-3-phosphate + Myristoyl-CoA -> CoA + 1-tetradecanoyl-sn-glycerol 3-phosphate  (cytosol)
   Genes: MAHAU_RS09235 and MAHAU_RS05195

5. myristoyl-1-acylglycerol-3-phosphate O-acyltransferase (rxn10212_c0), EC 2.3.1.51
   H+ + Myristoyl-CoA + 1-tetradecanoyl-sn-glycerol 3-phosphate -> CoA + 1,2-ditetradecanoyl-sn-glycerol 3-phosphate  (cytosol)
   Genes: MAHAU_RS08315

6. stearyl-ACP:[acyl-carrier-protein] transferase (rxn05459_c0), EC 2.3.1.3
   CoA + H+ + Octodecanoyl-ACP <-> strcoa + ACP  (cytosol)
   Genes: MAHAU_RS05210

7. stearoyl-1-acylglycerol-3-phosphate O-acyltransferase (rxn10213_c0), EC 2.3.1.51
   H+ + strcoa + 1-octadecanoyl-sn-glycerol 3-phosphate -> CoA + 1,2-dioctadecanoyl-sn-glycerol 3-phosphate  (cytosol)
   Genes: MAHAU_RS08315

8. 13-methyl-tetra-decanoyl-ACP:[acyl-carrier-protein] transferase (rxn05453_c0), EC 2.3.1.0
   CoA + 2 H+ + 13-methyl-tetra-decanoyl-ACP <-> fa3coa + ACP  (cytosol)
   Genes: MAHAU_RS05210

9. isopentadecanoyl-glycerol-3-phosphate O-acyltransferase (rxn10208_c0), EC 2.3.1.15
   Glycerol-3-phosphate + fa3coa -> CoA + 1-isopentadecanoyl-sn-glycerol 3-phosphate  (cytosol)
   Genes: MAHAU_RS09235 and MAHAU_RS05195

10. isopentadecanoyl-1-acylglycerol-3-phosphate O-acyltransferase (rxn10217_c0), EC 2.3.1.51
   fa3coa + 1-isopentadecanoyl-sn-glycerol 3-phosphate -> CoA + H+ + 1,2-diisopentadecanoyl-sn-glycerol 3-phosphate  (cytosol)
   Genes: MAHAU_RS08315

11. isopentadecanoyl-phosphatidate cytidylyltransferase (rxn10223_c0), EC 2.7.7.41
   CTP + 1,2-diisopentadecanoyl-sn-glycerol 3-phosphate <-> PPi + H+ + CDP-1,2-diisopentadecanoylglycerol  (cytosol)
   Genes: MAHAU_RS09505

12. isopentadecanoyl-CDPdiacylglycerol:sn-glycerol-3-phosphate 3-phosphatidyltransferase (rxn10262_c0), EC 2.7.8.5
   Glycerol-3-phosphate + CDP-1,2-diisopentadecanoylglycerol <-> CMP + Diisopentadecanoylphosphatidylglycerophosphate  (cytosol)
   Genes: MAHAU_RS04720 and MAHAU_RS08400

13. 2-methylbutanoyl-CoA:[acyl-carrier-protein] transferase (rxn05358_c0), EC 2.3.1.0
   2-Methylbutyryl-CoA + ACP <-> CoA + H+ + 2-methylbutyryl-ACP  (cytosol)
   Genes: MAHAU_RS05210

14. 4-methyl-3-oxo-hexanoyl-ACP:malonyl-[acyl-carrier-protein] C-acyltransferase (decarboxylating) (rxn05359_c0), EC 2.3.1.0
   Malonyl-acyl-carrierprotein- + 2-methylbutyryl-ACP -> CO2 + ACP + 4-methyl-3-oxo-hexanoyl-ACP  (cytosol)
   Genes: MAHAU_RS05200 and MAHAU_RS05225

15. 2-methylpropionyl-CoA:[acyl-carrier-protein] transferase (rxn05408_c0), EC 2.3.1.0
   Isobutyryl-CoA + ACP <-> CoA + H+ + isobutyryl-ACP  (cytosol)
   Genes: MAHAU_RS05210

16. 2-methylpropionyl-ACP:malonyl-[acyl-carrier-protein] C-acyltransferase (decarboxylating) (rxn05409_c0), EC 2.3.1.0
   Malonyl-acyl-carrierprotein- + isobutyryl-ACP -> CO2 + ACP + 4-methyl-3-oxo-pentanoyl-ACP  (cytosol)
   Genes: MAHAU_RS05200 and MAHAU_RS05225

17. 14-methyl-hexa-decanoyl-ACP:[acyl-carrier-protein] transferase (rxn05452_c0), EC 2.3.1.0
   CoA + 2 H+ + 14-methyl-hexa-decanoyl-ACP <-> fa12coa + ACP  (cytosol)
   Genes: MAHAU_RS05210

18. anteisoheptadecanoyl-1-acylglycerol-3-phosphate O-acyltransferase (rxn10215_c0), EC 2.3.1.51
   fa12coa + 1-anteisoheptadecanoyl-sn-glycerol 3-phosphate -> CoA + H+ + 1,2-dianteisoheptadecanoyl-sn-glycerol 3-phosphate  (cytosol)
   Genes: MAHAU_RS08315

19. anteisoheptadecanoyl-phosphatidate cytidylyltransferase (rxn10221_c0), EC 2.7.7.41
   CTP + 1,2-dianteisoheptadecanoyl-sn-glycerol 3-phosphate <-> PPi + H+ + CDP-1,2-dianteisoheptadecanoylglycerol  (cytosol)
   Genes: MAHAU_RS09505

20. anteisoheptadecanoyl-CDPdiacylglycerol:sn-glycerol-3-phosphate 3-phosphatidyltransferase (rxn10260_c0), EC 2.7.8.5
   Glycerol-3-phosphate + CDP-1,2-dianteisoheptadecanoylglycerol <-> CMP + Dianteisoheptadecanoylphosphatidylglycerophosphate  (cytosol)
   Genes: MAHAU_RS08400 and MAHAU_RS04720

21. anteisoheptadecanoyl-Phosphatidylglycerophosphate phosphohydrolase (rxn10266_c0), EC 3.1.3.27
   H2O + Dianteisoheptadecanoylphosphatidylglycerophosphate -> Phosphate + H+ + Dianteisoheptadecanoylphosphatidylglycerol  (cytosol)

22. anteisoheptadecanoyl-cardiolipin synthase (rxn10338_c0)
   2 Dianteisoheptadecanoylphosphatidylglycerol -> Glycerol + Anteisoheptadecanoylcardiolipin (B. subtilis)  (cytosol)

23. GramPositiveBiomass auto biomass (bio1_biomass)
   41.2914 ATP + 0.00793966 NAD + 0.00793966 NADP + 0.00793966 CoA + 0.00793966 FAD + 0.00793966 Pyridoxal phosphate + 0.00793966 S-Adenosyl-L-methionine + 0.261005 L-Glutamate + 0.00793966 Heme + 0.00793966 Mn2+ + 0.409331 Glycine + 0.00793966 Zn2+ + 0.267561 L-Alanine + 0.0424026 GTP + 0.323695 L-Lysine + 0.148326 L-Aspartate + 0.00793966 GSH + 0.00793966 Sulfate + 0.193398 L-Arginine + 0.0261242 CTP + 0.261005 L-Glutamine + 0.216753 L-Serine + 0.00793966 TPP + 0.00793966 Cu2+ + 0.113498 L-Methionine + 0.0282247 UTP + 0.00793966 Ca2+ + 0.0544956 L-Tryptophan + 0.176189 L-Phenylalanine + 41.257 H+ + 0.11104 L-Tyrosine + 0.056954 L-Cysteine + 0.00793966 Tetrahydrofolate + 0.00793966 Cl- + 0.34746 L-Leucine + 0.0151845 dATP + 0.00793966 Putrescine + 0.0819482 L-Histidine + 0.161028 L-Proline + 0.148326 L-Asparagine + 0.00793966 Co2+ + 0.307716 L-Valine + 0.186842 L-Threonine + 0.00793966 Calomide + 0.00793966 10-Formyltetrahydrofolate + 0.00793966 K+ + 0.00793966 Riboflavin + 0.0116907 dGTP + 0.00793966 Mg + 0.00793966 Spermidine + 0.270429 L-Isoleucine + 0.00793966 5-Methyltetrahydrofolate + 0.0116907 dCTP + 0.0151845 TTP + 0.00793966 Siroheme + 0.00180606 Bactoprenyl diphosphate + 0.00793966 Fe2+ + 0.00793966 fe3 + 0.00180606 tcam + 0.00793966 ACP + 0.00793966 2-Demethylmenaquinone 8 + 0.00793966 Menaquinone 8 + 0.00858713 phosphatidylethanolamine dioctadecanoyl + 0.00858713 Phosphatidylglycerol dioctadecanoyl + 0.00793966 Ubiquinone-8 + 0.00180606 Peptidoglycan polymer (n subunits) + 0.00180606 glycerol teichoic acid (n=45), linked, unsubstituted + 0.00180606 glycerol teichoic acid (n=45), linked, D-ala substituted + 0.00180606 glycerol teichoic acid (n=45), linked, glucose substituted + 0.00858713 Diisoheptadecanoylphosphatidylethanolamine + 0.00858713 Dianteisoheptadecanoylphosphatidylethanolamine + 0.00858713 Diisoheptadecanoylphosphatidylglycerol + 0.00858713 Dianteisoheptadecanoylphosphatidylglycerol + 0.00180606 Stearoyllipoteichoic acid (n=24), linked, unsubstituted + 0.00180606 Isoheptadecanoyllipoteichoic acid (n=24), linked, unsubstituted + 0.00180606 Anteisoheptadecanoyllipoteichoic acid (n=24), linked, unsubstituted + 0.00180606 Stearoyllipoteichoic acid (n=24), linked, glucose substituted + 0.00180606 Isoheptadecanoyllipoteichoic acid (n=24), linked, glucose substituted + 0.00180606 Anteisoheptadecanoyllipoteichoic acid (n=24), linked, glucose substituted + 0.00180606 Stearoyllipoteichoic acid (n=24), linked, N-acetyl-D-glucosamine + 0.00180606 Isoheptadecanoyllipoteichoic acid (n=24), linked, N-acetyl-D-glucosamine + 0.00180606 Anteisoheptadecanoyllipoteichoic acid (n=24), linked, N-acetyl-D-glucosamine + 0.00180606 Stearoyllipoteichoic acid (n=24), linked, D-alanine substituted + 0.00180606 Isoheptadecanoyllipoteichoic acid (n=24), linked, D-alanine substituted + 0.00180606 Anteisoheptadecanoyllipoteichoic acid (n=24), linked, D-alanine substituted + 0.00858713 Stearoylcardiolipin (B. subtilis) + 0.00858713 Isoheptadecanoylcardiolipin (B. subtilis) + 0.00858713 Anteisoheptadecanoylcardiolipin (B. subtilis) + Protein biosynthesis + DNA replication + RNA transcription -> 45.354 H2O + 41.257 ADP + 41.2491 Phosphate + 0.184897 PPi + 0.00793966 Dimethylbenzimidazole + 0.00793966 Cobinamide + Biomass + 0.00793966 apo-ACP + 0.00722423 Peptidoglycan polymer (n-1 subunits)  (cytosol)

24. Peptidoglycan subunit synthesis (rxn10199_c0)
   Undecaprenyl-diphospho-N-acetylmuramoyl--N-acetylglucosamine-L-ala-D-glu-meso-2-6-diaminopimeloyl-D-ala-D-ala + Peptidoglycan polymer (n-1 subunits) <-> Bactoprenyl diphosphate + Peptidoglycan polymer (n subunits)  (cytosol)
   Genes: MAHAU_RS05840

25. Teichoic acid (D-alanine substituted) export (rxn10196_c0), EC 3.6.3.40
   Prenol-45n teichoic acid-alanine substituted + Peptidoglycan polymer (n-1 subunits) -> H+ + Undecaprenylphosphate + glycerol teichoic acid (n=45), linked, D-ala substituted  (cytosol)

26. Teichoic acid (glucose substituted) export (rxn10195_c0), EC 3.6.3.40
   Prenol-45n teichoic acid-glucose substituted + Peptidoglycan polymer (n-1 subunits) -> H+ + Undecaprenylphosphate + glycerol teichoic acid (n=45), linked, glucose substituted  (cytosol)

27. Teichoic acid (unsubstituted) export (rxn10194_c0), EC 3.6.3.40
   Prenol-45n teichoic acid + Peptidoglycan polymer (n-1 subunits) -> H+ + Undecaprenylphosphate + glycerol teichoic acid (n=45), linked, unsubstituted  (cytosol)

28. anteisoheptadecanoyl-CDPdiacylglycerol-serine O-phosphatidyltransferase (rxn10227_c0), EC 2.7.8.8
   L-Serine + CDP-1,2-dianteisoheptadecanoylglycerol -> CMP + 2 H+ + Dianteisoheptadecanoylphosphatidylserine  (cytosol)

29. anteisoheptadecanoyl-phosphatidylserine decarboxylase (rxn10233_c0), EC 4.1.1.65
   2 H+ + Dianteisoheptadecanoylphosphatidylserine -> CO2 + Dianteisoheptadecanoylphosphatidylethanolamine  (cytosol)

30. anteisoheptadecanoyl-Diacylglycerol kinase (rxn10254_c0), EC 2.7.1.107
   ADP + 1,2-dianteisoheptadecanoyl-sn-glycerol 3-phosphate -> ATP + 1,2-Dianteisoheptadecanoyl-sn-glycerol  (cytosol)

31. anteisoheptadecanoyl-UDP-glucosyltransferase (monoglucosyl) (rxn10284_c0)
   UDP-glucose + 1,2-Dianteisoheptadecanoyl-sn-glycerol -> UDP + Monoglucosyl-1,2 dianteisoheptadecanoylglycerol  (cytosol)

32. anteisoheptadecanoyl-UDP-glucosyltransferase (diglucosyl) (rxn10275_c0)
   UDP-glucose + Monoglucosyl-1,2 dianteisoheptadecanoylglycerol -> UDP + Diglucosyl-1,2 dianteisoheptadecanoylglycerol  (cytosol)

33. anteisoheptadecanoyl-lipoteichoic acid synthesis (n=24), linked, unsubstituted (rxn10293_c0), EC 2.7.8.12
   24 CDPglycerol + Diglucosyl-1,2 dianteisoheptadecanoylglycerol -> 24 CMP + 24 H+ + Anteisoheptadecanoyllipoteichoic acid (n=24), linked, unsubstituted  (cytosol)

34. anteisoheptadecanoyl-lipoteichoic acid synthesis (n=24), linked, N-acetylglucosamine substituted (rxn10311_c0), EC 2.7.8.-
   24 UDP-N-acetylglucosamine + Anteisoheptadecanoyllipoteichoic acid (n=24), linked, unsubstituted -> 24 UDP + Anteisoheptadecanoyllipoteichoic acid (n=24), linked, N-acetyl-D-glucosamine  (cytosol)

35. anteisoheptadecanoyl-lipoteichoic acid synthesis (n=24), linked, glucose substituted (rxn10302_c0), EC 2.4.1.52
   24 UDP-glucose + Anteisoheptadecanoyllipoteichoic acid (n=24), linked, unsubstituted -> 24 UDP + Anteisoheptadecanoyllipoteichoic acid (n=24), linked, glucose substituted  (cytosol)

36. anteisoheptadecanoyl-lipoteichoic acid synthesis (n=24), unlinked, D-alanine substituted (rxn10320_c0)
   24 ATP + 24 D-Alanine + Anteisoheptadecanoyllipoteichoic acid (n=24), linked, unsubstituted -> 24 PPi + 24 AMP + 48 H+ + Anteisoheptadecanoyllipoteichoic acid (n=24), linked, D-alanine substituted  (cytosol)

37. anteisoheptadecanoyl-glycerol-3-phosphate O-acyltransferase (rxn10206_c0), EC 2.3.1.15
   Glycerol-3-phosphate + fa12coa -> CoA + 1-anteisoheptadecanoyl-sn-glycerol 3-phosphate  (cytosol)
   Genes: MAHAU_RS09235 and MAHAU_RS05195

38. 12-methyl-tetra-decanoyl-ACP:[acyl-carrier-protein] transferase (rxn05451_c0), EC 2.3.1.0
   CoA + 2 H+ + 12-methyl-tetra-decanoyl-ACP <-> fa4coa + ACP  (cytosol)
   Genes: MAHAU_RS05210

39. anteisopentadecanoyl-glycerol-3-phosphate O-acyltransferase (rxn10209_c0), EC 2.3.1.15
   Glycerol-3-phosphate + fa4coa -> CoA + 1-anteisopentadecanoyl-sn-glycerol 3-phosphate  (cytosol)
   Genes: MAHAU_RS09235 and MAHAU_RS05195

40. anteisopentadecanoyl-1-acylglycerol-3-phosphate O-acyltransferase (rxn10218_c0), EC 2.3.1.51
   fa4coa + 1-anteisopentadecanoyl-sn-glycerol 3-phosphate -> CoA + H+ + 1,2-dianteisopentadecanoyl-sn-glycerol 3-phosphate  (cytosol)
   Genes: MAHAU_RS08315

41. anteisopentadecanoyl-phosphatidate cytidylyltransferase (rxn10224_c0), EC 2.7.7.41
   CTP + 1,2-dianteisopentadecanoyl-sn-glycerol 3-phosphate <-> PPi + H+ + CDP-1,2-dianteisopentadecanoylglycerol  (cytosol)
   Genes: MAHAU_RS09505

42. anteisopentadecanoyl-CDPdiacylglycerol:sn-glycerol-3-phosphate 3-phosphatidyltransferase (rxn10263_c0), EC 2.7.8.5
   Glycerol-3-phosphate + CDP-1,2-dianteisopentadecanoylglycerol <-> CMP + Dianteisopentadecanoylphosphatidylglycerophosphate  (cytosol)
   Genes: MAHAU_RS04720 and MAHAU_RS08400

43. 12-methyl-tridecanoyl-ACP:[acyl-carrier-protein] transferase (rxn05455_c0), EC 2.3.1.0
   CoA + 2 H+ + 12-methyl-tridecanoyl-ACP <-> fa1coa + ACP  (cytosol)
   Genes: MAHAU_RS05210

44. isotetradecanoyl-1-acylglycerol-3-phosphate O-acyltransferase (rxn10216_c0), EC 2.3.1.51
   fa1coa + 1-isotetradecanoyl-sn-glycerol 3-phosphate -> CoA + H+ + 1,2-diisotetradecanoyl-sn-glycerol 3-phosphate  (cytosol)
   Genes: MAHAU_RS08315

45. isotetradecanoyl-phosphatidate cytidylyltransferase (rxn10222_c0), EC 2.7.7.41
   CTP + 1,2-diisotetradecanoyl-sn-glycerol 3-phosphate <-> PPi + H+ + CDP-1,2-diisotetradecanoylglycerol  (cytosol)
   Genes: MAHAU_RS09505

46. isotetradecanoyl-CDPdiacylglycerol:sn-glycerol-3-phosphate 3-phosphatidyltransferase (rxn10261_c0), EC 2.7.8.5
   Glycerol-3-phosphate + CDP-1,2-diisotetradecanoylglycerol <-> CMP + Diisotetradecanoylphosphatidylglycerophosphate  (cytosol)
   Genes: MAHAU_RS04720 and MAHAU_RS08400

47. isotetradecanoyl-glycerol-3-phosphate O-acyltransferase (rxn10207_c0), EC 2.3.1.15
   Glycerol-3-phosphate + fa1coa -> CoA + 1-isotetradecanoyl-sn-glycerol 3-phosphate  (cytosol)
   Genes: MAHAU_RS09235 and MAHAU_RS05195

48. 15-methyl-hexa-decanoyl-ACP:[acyl-carrier-protein] transferase (rxn05454_c0), EC 2.3.1.0
   CoA + 2 H+ + 15-methyl-hexa-decanoyl-ACP <-> fa11coa + ACP  (cytosol)
   Genes: MAHAU_RS05210

49. isoheptadecanoyl-glycerol-3-phosphate O-acyltransferase (rxn10205_c0), EC 2.3.1.15
   Glycerol-3-phosphate + fa11coa -> CoA + 1-isoheptadecanoyl-sn-glycerol 3-phosphate  (cytosol)
   Genes: MAHAU_RS09235 and MAHAU_RS05195

50. isoheptadecanoyl-1-acylglycerol-3-phosphate O-acyltransferase (rxn10214_c0), EC 2.3.1.51
   fa11coa + 1-isoheptadecanoyl-sn-glycerol 3-phosphate -> CoA + H+ + 1,2-diisoheptadecanoyl-sn-glycerol 3-phosphate  (cytosol)
   Genes: MAHAU_RS08315

51. isoheptadecanoyl-phosphatidate cytidylyltransferase (rxn10220_c0), EC 2.7.7.41
   CTP + 1,2-diisoheptadecanoyl-sn-glycerol 3-phosphate <-> PPi + H+ + CDP-1,2-diisoheptadecanoylglycerol  (cytosol)
   Genes: MAHAU_RS09505

52. isoheptadecanoyl-CDPdiacylglycerol:sn-glycerol-3-phosphate 3-phosphatidyltransferase (rxn10259_c0), EC 2.7.8.5
   Glycerol-3-phosphate + CDP-1,2-diisoheptadecanoylglycerol <-> CMP + Diisoheptadecanoylphosphatidylglycerophosphate  (cytosol)
   Genes: MAHAU_RS08400 and MAHAU_RS04720

53. isoheptadecanoyl-Phosphatidylglycerophosphate phosphohydrolase (rxn10265_c0), EC 3.1.3.27
   H2O + Diisoheptadecanoylphosphatidylglycerophosphate -> Phosphate + H+ + Diisoheptadecanoylphosphatidylglycerol  (cytosol)

54. isoheptadecanoyl-cardiolipin synthase (rxn10337_c0)
   2 Diisoheptadecanoylphosphatidylglycerol -> Glycerol + Isoheptadecanoylcardiolipin (B. subtilis)  (cytosol)

55. isoheptadecanoyl-CDPdiacylglycerol-serine O-phosphatidyltransferase (rxn10226_c0), EC 2.7.8.8
   L-Serine + CDP-1,2-diisoheptadecanoylglycerol -> CMP + 2 H+ + Diisoheptadecanoylphosphatidylserine  (cytosol)

56. isoheptadecanoyl-phosphatidylserine decarboxylase (rxn10232_c0), EC 4.1.1.65
   2 H+ + Diisoheptadecanoylphosphatidylserine -> CO2 + Diisoheptadecanoylphosphatidylethanolamine  (cytosol)

57. isoheptadecanoyl-Diacylglycerol kinase (rxn10253_c0), EC 2.7.1.107
   ADP + 1,2-diisoheptadecanoyl-sn-glycerol 3-phosphate -> ATP + 1,2-Diisoheptadecanoyl-sn-glycerol  (cytosol)

58. isoheptadecanoyl-UDP-glucosyltransferase (monoglucosyl) (rxn10283_c0)
   UDP-glucose + 1,2-Diisoheptadecanoyl-sn-glycerol -> UDP + Monoglucosyl-1,2 diisoheptadecanoylglycerol  (cytosol)

59. isoheptadecanoyl-UDP-glucosyltransferase (diglucosyl) (rxn10274_c0)
   UDP-glucose + Monoglucosyl-1,2 diisoheptadecanoylglycerol -> UDP + Diglucosyl-1,2 diisoheptadecanoylglycerol  (cytosol)

60. isoheptadecanoyl-lipoteichoic acid synthesis (n=24), linked, unsubstituted (rxn10292_c0), EC 2.7.8.12
   24 CDPglycerol + Diglucosyl-1,2 diisoheptadecanoylglycerol -> 24 CMP + 24 H+ + Isoheptadecanoyllipoteichoic acid (n=24), linked, unsubstituted  (cytosol)

61. isoheptadecanoyl-lipoteichoic acid synthesis (n=24), linked, N-acetylglucosamine substituted (rxn10310_c0), EC 2.7.8.-
   24 UDP-N-acetylglucosamine + Isoheptadecanoyllipoteichoic acid (n=24), linked, unsubstituted -> 24 UDP + Isoheptadecanoyllipoteichoic acid (n=24), linked, N-acetyl-D-glucosamine  (cytosol)

62. isoheptadecanoyl-lipoteichoic acid synthesis (n=24), unlinked, D-alanine substituted (rxn10319_c0)
   24 ATP + 24 D-Alanine + Isoheptadecanoyllipoteichoic acid (n=24), linked, unsubstituted -> 24 PPi + 24 AMP + 48 H+ + Isoheptadecanoyllipoteichoic acid (n=24), linked, D-alanine substituted  (cytosol)

63. isoheptadecanoyl-lipoteichoic acid synthesis (n=24), linked, glucose substituted (rxn10301_c0), EC 2.4.1.52
   24 UDP-glucose + Isoheptadecanoyllipoteichoic acid (n=24), linked, unsubstituted -> 24 UDP + Isoheptadecanoyllipoteichoic acid (n=24), linked, glucose substituted  (cytosol)

64. 14-methyl-pentadecanoyl-ACP:[acyl-carrier-protein] transferase (rxn05456_c0), EC 2.3.1.0
   CoA + 2 H+ + 14-methyl-pentadecanoyl-ACP <-> fa6coa + ACP  (cytosol)
   Genes: MAHAU_RS05210

65. isohexadecanoyl-1-acylglycerol-3-phosphate O-acyltransferase (rxn10219_c0), EC 2.3.1.51
   fa6coa + 1-isohexadecanoyl-sn-glycerol 3-phosphate -> CoA + H+ + 1,2-diisohexadecanoyl-sn-glycerol 3-phosphate  (cytosol)
   Genes: MAHAU_RS08315

66. isohexadecanoyl-phosphatidate cytidylyltransferase (rxn10225_c0), EC 2.7.7.41
   CTP + 1,2-diisohexadecanoyl-sn-glycerol 3-phosphate <-> PPi + H+ + CDP-1,2-diisohexadecanoylglycerol  (cytosol)
   Genes: MAHAU_RS09505

67. isohexadecanoyl-CDPdiacylglycerol:sn-glycerol-3-phosphate 3-phosphatidyltransferase (rxn10264_c0), EC 2.7.8.5
   Glycerol-3-phosphate + CDP-1,2-diisohexadecanoylglycerol <-> CMP + Diisohexadecanoylphosphatidylglycerophosphate  (cytosol)
   Genes: MAHAU_RS04720 and MAHAU_RS08400

68. isohexadecanoyl-glycerol-3-phosphate O-acyltransferase (rxn10210_c0), EC 2.3.1.15
   Glycerol-3-phosphate + fa6coa -> CoA + 1-isohexadecanoyl-sn-glycerol 3-phosphate  (cytosol)
   Genes: MAHAU_RS09235 and MAHAU_RS05195

69. 3-methylbutanoyl-CoA:[acyl-carrier-protein] transferase (rxn05383_c0), EC 2.3.1.0
   Isovaleryl-CoA + ACP <-> CoA + H+ + isovaleryl-ACP  (cytosol)
   Genes: MAHAU_RS05210

70. 3-methylbutanoyl-ACP:malonyl-[acyl-carrier-protein] C-acyltransferase (decarboxylating) (rxn05384_c0), EC 2.3.1.0
   Malonyl-acyl-carrierprotein- + isovaleryl-ACP -> CO2 + ACP + 5-methyl-3-oxo-hexanoyl-ACP  (cytosol)
   Genes: MAHAU_RS05200 and MAHAU_RS05225

71. 5-methyl-3-oxo-hexanoyl-ACP:NADP+ oxidoreductase (rxn05385_c0), EC 1.1.1.0
   NADPH + H+ + 5-methyl-3-oxo-hexanoyl-ACP <-> NADP + 5-methyl-3-hydroxy-hexanoyl-ACP  (cytosol)
   Genes: MAHAU_RS09045 and MAHAU_RS02365 and MAHAU_RS09920 and MAHAU_RS05215 and MAHAU_RS11490 and MAHAU_RS06875 and MAHAU_RS10450

72. 5-methyl-3-hydroxy-hexanoyl-ACP hydro-lyase (rxn05386_c0), EC 4.2.1.0
   5-methyl-3-hydroxy-hexanoyl-ACP -> H2O + 5-methyl-trans-hex-2-enoyl-ACP  (cytosol)

73. 5-methyl-trans-hex-2-enoyl-ACP:NADP+ oxidoreductase (A-specific) (rxn05387_c0), EC 1.3.1.0
   NADPH + H+ + 5-methyl-trans-hex-2-enoyl-ACP -> NADP + 5-methyl-hexanoyl-ACP  (cytosol)

74. 5-methyl-hexanoyl-ACP:malonyl-[acyl-carrier-protein] C-acyltransferase (decarboxylating) (rxn05388_c0), EC 2.3.1.0
   Malonyl-acyl-carrierprotein- + 5-methyl-hexanoyl-ACP -> CO2 + ACP + 7-methyl-3-oxo-octanoyl-ACP  (cytosol)
   Genes: MAHAU_RS05200 and MAHAU_RS05225

75. 7-methyl-3-oxo-octanoyl-ACP:NADP+ oxidoreductase (rxn05389_c0), EC 1.1.1.0
   NADPH + H+ + 7-methyl-3-oxo-octanoyl-ACP <-> NADP + 7-methyl-3-hydroxy-octanoyl-ACP  (cytosol)
   Genes: MAHAU_RS09045 and MAHAU_RS02365 and MAHAU_RS09920 and MAHAU_RS05215 and MAHAU_RS11490 and MAHAU_RS06875 and MAHAU_RS10450

76. 7-methyl-3-hydroxy-octanoyl-ACP hydro-lyase (rxn05390_c0), EC 4.2.1.0
   7-methyl-3-hydroxy-octanoyl-ACP -> H2O + 7-methyl-trans-oct-2-enoyl-ACP  (cytosol)

77. 7-methyl-trans-oct-2-enoyl-ACP:NADP+ oxidoreductase (A-specific) (rxn05391_c0), EC 1.3.1.0
   NADPH + H+ + 7-methyl-trans-oct-2-enoyl-ACP -> NADP + 7-methyl-octanoyl-ACP  (cytosol)

78. 7-methyl-octanoyl-ACP:malonyl-[acyl-carrier-protein] C-acyltransferase (decarboxylating) (rxn05392_c0), EC 2.3.1.0
   Malonyl-acyl-carrierprotein- + 7-methyl-octanoyl-ACP -> CO2 + ACP + 9-methyl-3-oxo-decanoyl-ACP  (cytosol)
   Genes: MAHAU_RS05200 and MAHAU_RS05225

79. 9-methyl-3-oxo-decanoyl-ACP:NADP+ oxidoreductase (rxn05393_c0), EC 1.1.1.0
   NADPH + H+ + 9-methyl-3-oxo-decanoyl-ACP <-> NADP + 9-methyl-3-hydroxy-decanoyl-ACP  (cytosol)
   Genes: MAHAU_RS09045 and MAHAU_RS02365 and MAHAU_RS09920 and MAHAU_RS05215 and MAHAU_RS11490 and MAHAU_RS06875 and MAHAU_RS10450

80. 9-methyl-3-hydroxy-decanoyl-ACP hydro-lyase (rxn05394_c0), EC 4.2.1.0
   9-methyl-3-hydroxy-decanoyl-ACP -> H2O + 9-methyl-trans-dec-2-enoyl-ACP  (cytosol)

81. 9-methyl-trans-dec-2-enoyl-ACP:NAD+ oxidoreductase (A-specific) (rxn05441_c0), EC 1.3.1.0
   NADH + H+ + 9-methyl-trans-dec-2-enoyl-ACP -> NAD + 9-methyl-decanoyl-ACP  (cytosol)

82. 9-methyl-decanoyl-ACP:malonyl-[acyl-carrier-protein] C-acyltransferase (decarboxylating) (rxn05396_c0), EC 2.3.1.0
   Malonyl-acyl-carrierprotein- + 9-methyl-decanoyl-ACP -> CO2 + ACP + 11-methyl-3-oxo-dodecanoyl-ACP  (cytosol)
   Genes: MAHAU_RS05200 and MAHAU_RS05225

83. 11-methyl-3-oxo-dodecanoyl-ACP:NADP+ oxidoreductase (rxn05397_c0), EC 1.1.1.0
   NADPH + H+ + 11-methyl-3-oxo-dodecanoyl-ACP <-> NADP + 11-methyl-3-hydroxy-dodecanoyl-ACP  (cytosol)
   Genes: MAHAU_RS09045 and MAHAU_RS02365 and MAHAU_RS09920 and MAHAU_RS05215 and MAHAU_RS11490 and MAHAU_RS06875 and MAHAU_RS10450

84. 11-methyl-3-hydroxy-dodecanoyl-ACP hydro-lyase (rxn05398_c0), EC 4.2.1.0
   11-methyl-3-hydroxy-dodecanoyl-ACP -> H2O + 11-methyl-trans-dodec-2-enoyl-ACP  (cytosol)

85. 11-methyl-trans-dodec-2-enoyl-ACP:NAD+ oxidoreductase (A-specific) (rxn05442_c0), EC 1.3.1.0
   NADH + H+ + 11-methyl-trans-dodec-2-enoyl-ACP -> NAD + 11-methyl-dodecanoyl-ACP  (cytosol)

86. 11-methyl-dodecanoyl-ACP:malonyl-[acyl-carrier-protein] C-acyltransferase (decarboxylating) (rxn05400_c0), EC 2.3.1.0
   Malonyl-acyl-carrierprotein- + 11-methyl-dodecanoyl-ACP -> CO2 + ACP + 13-methyl-3-oxo-tetra-decanoyl-ACP  (cytosol)
   Genes: MAHAU_RS05200 and MAHAU_RS05225

87. 13-methyl-3-oxo-tetra-decanoyl-ACP:NADP+ oxidoreductase (rxn05401_c0), EC 1.1.1.0
   NADPH + H+ + 13-methyl-3-oxo-tetra-decanoyl-ACP <-> NADP + 13-methyl-3-hydroxy-tetra-decanoyl-ACP  (cytosol)
   Genes: MAHAU_RS09045 and MAHAU_RS02365 and MAHAU_RS09920 and MAHAU_RS05215 and MAHAU_RS11490 and MAHAU_RS06875 and MAHAU_RS10450

88. 13-methyl-3-hydroxy-tetra-decanoyl-ACP hydro-lyase (rxn05402_c0), EC 4.2.1.0
   13-methyl-3-hydroxy-tetra-decanoyl-ACP -> H2O + 13-methyl-trans-tetra-dec-2-enoyl-ACP  (cytosol)

89. 13-methyl-trans-tetra-dec-2-enoyl-ACP:NADP+ oxidoreductase (A-specific) (rxn05403_c0), EC 1.3.1.0
   NADPH + H+ + 13-methyl-trans-tetra-dec-2-enoyl-ACP -> NADP + 13-methyl-tetra-decanoyl-ACP  (cytosol)